# Cardiolipin synthase (Cardiolipin synthase (CMP-forming), Crls1, UniProt Q5U2V5) (part 10 of 23)

Organism: Rattus norvegicus

## Reactions catalysed
PG(18:0/22:6(4Z,7Z,10Z,13Z,16Z,19Z)) + CDP-DG(22:5(4Z,7Z,10Z,13Z,16Z)/22:6(4Z,7Z,10Z,13Z,16Z,19Z)) => CL(18:0/22:6(4Z,7Z,10Z,13Z,16Z,19Z)/22:5(4Z,7Z,10Z,13Z,16Z)/22:6(4Z,7Z,10Z,13Z,16Z,19Z)) + Cytidine monophosphate
PG(18:0/22:6(4Z,7Z,10Z,13Z,16Z,19Z)) + CDP-DG(22:5(7Z,10Z,13Z,16Z,19Z)/18:0) => CL(18:0/22:6(4Z,7Z,10Z,13Z,16Z,19Z)/22:5(7Z,10Z,13Z,16Z,19Z)/18:0) + Cytidine monophosphate
PG(18:0/22:6(4Z,7Z,10Z,13Z,16Z,19Z)) + CDP-DG(22:5(7Z,10Z,13Z,16Z,19Z)/22:5(4Z,7Z,10Z,13Z,16Z)) => CL(18:0/22:6(4Z,7Z,10Z,13Z,16Z,19Z)/22:5(7Z,10Z,13Z,16Z,19Z)/22:5(4Z,7Z,10Z,13Z,16Z)) + Cytidine monophosphate
PG(18:0/22:6(4Z,7Z,10Z,13Z,16Z,19Z)) + CDP-DG(22:5(7Z,10Z,13Z,16Z,19Z)/22:5(7Z,10Z,13Z,16Z,19Z)) => CL(18:0/22:6(4Z,7Z,10Z,13Z,16Z,19Z)/22:5(7Z,10Z,13Z,16Z,19Z)/22:5(7Z,10Z,13Z,16Z,19Z)) + Cytidine monophosphate
PG(18:0/22:6(4Z,7Z,10Z,13Z,16Z,19Z)) + CDP-DG(22:5(7Z,10Z,13Z,16Z,19Z)/22:6(4Z,7Z,10Z,13Z,16Z,19Z)) => CL(18:0/22:6(4Z,7Z,10Z,13Z,16Z,19Z)/22:5(7Z,10Z,13Z,16Z,19Z)/22:6(4Z,7Z,10Z,13Z,16Z,19Z)) + Cytidine monophosphate
PG(18:0/22:6(4Z,7Z,10Z,13Z,16Z,19Z)) + CDP-DG(22:6(4Z,7Z,10Z,13Z,16Z,19Z)/16:0) => CL(18:0/22:6(4Z,7Z,10Z,13Z,16Z,19Z)/22:6(4Z,7Z,10Z,13Z,16Z,19Z)/16:0) + Cytidine monophosphate
PG(18:0/22:6(4Z,7Z,10Z,13Z,16Z,19Z)) + CDP-DG(22:6(4Z,7Z,10Z,13Z,16Z,19Z)/16:1(9Z)) => CL(18:0/22:6(4Z,7Z,10Z,13Z,16Z,19Z)/22:6(4Z,7Z,10Z,13Z,16Z,19Z)/16:1(9Z)) + Cytidine monophosphate
PG(18:0/22:6(4Z,7Z,10Z,13Z,16Z,19Z)) + CDP-DG(22:6(4Z,7Z,10Z,13Z,16Z,19Z)/18:0) => CL(18:0/22:6(4Z,7Z,10Z,13Z,16Z,19Z)/22:6(4Z,7Z,10Z,13Z,16Z,19Z)/18:0) + Cytidine monophosphate
PG(18:0/22:6(4Z,7Z,10Z,13Z,16Z,19Z)) + CDP-DG(22:6(4Z,7Z,10Z,13Z,16Z,19Z)/18:1(11Z)) => CL(18:0/22:6(4Z,7Z,10Z,13Z,16Z,19Z)/22:6(4Z,7Z,10Z,13Z,16Z,19Z)/18:1(11Z)) + Cytidine monophosphate
PG(18:0/22:6(4Z,7Z,10Z,13Z,16Z,19Z)) + CDP-DG(22:6(4Z,7Z,10Z,13Z,16Z,19Z)/18:1(9Z)) => CL(18:0/22:6(4Z,7Z,10Z,13Z,16Z,19Z)/22:6(4Z,7Z,10Z,13Z,16Z,19Z)/18:1(9Z)) + Cytidine monophosphate
PG(18:0/22:6(4Z,7Z,10Z,13Z,16Z,19Z)) + CDP-DG(22:6(4Z,7Z,10Z,13Z,16Z,19Z)/18:2(9Z,12Z)) => CL(18:0/22:6(4Z,7Z,10Z,13Z,16Z,19Z)/22:6(4Z,7Z,10Z,13Z,16Z,19Z)/18:2(9Z,12Z)) + Cytidine monophosphate
PG(18:0/22:6(4Z,7Z,10Z,13Z,16Z,19Z)) + CDP-DG(22:6(4Z,7Z,10Z,13Z,16Z,19Z)/20:4(5Z,8Z,11Z,14Z)) => CL(18:0/22:6(4Z,7Z,10Z,13Z,16Z,19Z)/22:6(4Z,7Z,10Z,13Z,16Z,19Z)/20:4(5Z,8Z,11Z,14Z)) + Cytidine monophosphate
PG(18:0/22:6(4Z,7Z,10Z,13Z,16Z,19Z)) + CDP-DG(22:6(4Z,7Z,10Z,13Z,16Z,19Z)/22:5(4Z,7Z,10Z,13Z,16Z)) => CL(18:0/22:6(4Z,7Z,10Z,13Z,16Z,19Z)/22:6(4Z,7Z,10Z,13Z,16Z,19Z)/22:5(4Z,7Z,10Z,13Z,16Z)) + Cytidine monophosphate
PG(18:0/22:6(4Z,7Z,10Z,13Z,16Z,19Z)) + CDP-DG(22:6(4Z,7Z,10Z,13Z,16Z,19Z)/22:5(7Z,10Z,13Z,16Z,19Z)) => CL(18:0/22:6(4Z,7Z,10Z,13Z,16Z,19Z)/22:6(4Z,7Z,10Z,13Z,16Z,19Z)/22:5(7Z,10Z,13Z,16Z,19Z)) + Cytidine monophosphate
PG(18:0/22:6(4Z,7Z,10Z,13Z,16Z,19Z)) + CDP-DG(22:6(4Z,7Z,10Z,13Z,16Z,19Z)/22:6(4Z,7Z,10Z,13Z,16Z,19Z)) => CL(18:0/22:6(4Z,7Z,10Z,13Z,16Z,19Z)/22:6(4Z,7Z,10Z,13Z,16Z,19Z)/22:6(4Z,7Z,10Z,13Z,16Z,19Z)) + Cytidine monophosphate
PG(18:1(11Z)/16:0) + CDP-DG(18:1(11Z)/16:0) => CL(18:1(11Z)/16:0/18:1(11Z)/16:0) + Cytidine monophosphate
PG(18:1(11Z)/16:0) + CDP-DG(18:1(11Z)/16:1(9Z)) => CL(18:1(11Z)/16:0/18:1(11Z)/16:1(9Z)) + Cytidine monophosphate
PG(18:1(11Z)/16:0) + CDP-DG(18:1(11Z)/18:0) => CL(18:1(11Z)/16:0/18:1(11Z)/18:0) + Cytidine monophosphate
PG(18:1(11Z)/16:0) + CDP-DG(18:1(11Z)/18:1(11Z)) => CL(18:1(11Z)/16:0/18:1(11Z)/18:1(11Z)) + Cytidine monophosphate
PG(18:1(11Z)/16:0) + CDP-DG(18:1(11Z)/18:1(9Z)) => CL(18:1(11Z)/16:0/18:1(11Z)/18:1(9Z)) + Cytidine monophosphate
PG(18:1(11Z)/16:0) + CDP-DG(18:1(11Z)/18:2(9Z,12Z)) => CL(18:1(11Z)/16:0/18:1(11Z)/18:2(9Z,12Z)) + Cytidine monophosphate
PG(18:1(11Z)/16:0) + CDP-DG(18:1(11Z)/20:4(5Z,8Z,11Z,14Z)) => CL(18:1(11Z)/16:0/18:1(11Z)/20:4(5Z,8Z,11Z,14Z)) + Cytidine monophosphate
PG(18:1(11Z)/16:0) + CDP-DG(18:1(11Z)/22:5(4Z,7Z,10Z,13Z,16Z)) => CL(18:1(11Z)/16:0/18:1(11Z)/22:5(4Z,7Z,10Z,13Z,16Z)) + Cytidine monophosphate
PG(18:1(11Z)/16:0) + CDP-DG(18:1(11Z)/22:5(7Z,10Z,13Z,16Z,19Z)) => CL(18:1(11Z)/16:0/18:1(11Z)/22:5(7Z,10Z,13Z,16Z,19Z)) + Cytidine monophosphate
PG(18:1(11Z)/16:0) + CDP-DG(18:1(11Z)/22:6(4Z,7Z,10Z,13Z,16Z,19Z)) => CL(18:1(11Z)/16:0/18:1(11Z)/22:6(4Z,7Z,10Z,13Z,16Z,19Z)) + Cytidine monophosphate
PG(18:1(11Z)/16:0) + CDP-DG(18:1(9Z)/16:0) => CL(18:1(11Z)/16:0/18:1(9Z)/16:0) + Cytidine monophosphate
PG(18:1(11Z)/16:0) + CDP-DG(18:1(9Z)/16:1(9Z)) => CL(18:1(11Z)/16:0/18:1(9Z)/16:1(9Z)) + Cytidine monophosphate
PG(18:1(11Z)/16:0) + CDP-DG(18:1(9Z)/18:0) => CL(18:1(11Z)/16:0/18:1(9Z)/18:0) + Cytidine monophosphate
PG(18:1(11Z)/16:0) + CDP-DG(18:1(9Z)/18:1(11Z)) => CL(18:1(11Z)/16:0/18:1(9Z)/18:1(11Z)) + Cytidine monophosphate
PG(18:1(11Z)/16:0) + CDP-DG(18:1(9Z)/18:1(9Z)) => CL(18:1(11Z)/16:0/18:1(9Z)/18:1(9Z)) + Cytidine monophosphate
PG(18:1(11Z)/16:0) + CDP-DG(18:1(9Z)/18:2(9Z,12Z)) => CL(18:1(11Z)/16:0/18:1(9Z)/18:2(9Z,12Z)) + Cytidine monophosphate
PG(18:1(11Z)/16:0) + CDP-DG(18:1(9Z)/20:4(5Z,8Z,11Z,14Z)) => CL(18:1(11Z)/16:0/18:1(9Z)/20:4(5Z,8Z,11Z,14Z)) + Cytidine monophosphate
PG(18:1(11Z)/16:0) + CDP-DG(18:1(9Z)/22:5(4Z,7Z,10Z,13Z,16Z)) => CL(18:1(11Z)/16:0/18:1(9Z)/22:5(4Z,7Z,10Z,13Z,16Z)) + Cytidine monophosphate
PG(18:1(11Z)/16:0) + CDP-DG(18:1(9Z)/22:5(7Z,10Z,13Z,16Z,19Z)) => CL(18:1(11Z)/16:0/18:1(9Z)/22:5(7Z,10Z,13Z,16Z,19Z)) + Cytidine monophosphate
PG(18:1(11Z)/16:0) + CDP-DG(18:1(9Z)/22:6(4Z,7Z,10Z,13Z,16Z,19Z)) => CL(18:1(11Z)/16:0/18:1(9Z)/22:6(4Z,7Z,10Z,13Z,16Z,19Z)) + Cytidine monophosphate
PG(18:1(11Z)/16:0) + CDP-DG(18:2(9Z,12Z)/16:0) => CL(18:1(11Z)/16:0/18:2(9Z,12Z)/16:0) + Cytidine monophosphate
PG(18:1(11Z)/16:0) + CDP-DG(18:2(9Z,12Z)/18:1(11Z)) => CL(18:1(11Z)/16:0/18:2(9Z,12Z)/18:1(11Z)) + Cytidine monophosphate
PG(18:1(11Z)/16:0) + CDP-DG(18:2(9Z,12Z)/18:1(9Z)) => CL(18:1(11Z)/16:0/18:2(9Z,12Z)/18:1(9Z)) + Cytidine monophosphate
PG(18:1(11Z)/16:0) + CDP-DG(18:2(9Z,12Z)/18:2(9Z,12Z)) => CL(18:1(11Z)/16:0/18:2(9Z,12Z)/18:2(9Z,12Z)) + Cytidine monophosphate
PG(18:1(11Z)/16:0) + CDP-DG(20:4(5Z,8Z,11Z,14Z)/16:0) => CL(18:1(11Z)/16:0/20:4(5Z,8Z,11Z,14Z)/16:0) + Cytidine monophosphate
PG(18:1(11Z)/16:0) + CDP-DG(20:4(5Z,8Z,11Z,14Z)/18:1(11Z)) => CL(18:1(11Z)/16:0/20:4(5Z,8Z,11Z,14Z)/18:1(11Z)) + Cytidine monophosphate
PG(18:1(11Z)/16:0) + CDP-DG(20:4(5Z,8Z,11Z,14Z)/18:1(9Z)) => CL(18:1(11Z)/16:0/20:4(5Z,8Z,11Z,14Z)/18:1(9Z)) + Cytidine monophosphate
PG(18:1(11Z)/16:0) + CDP-DG(20:4(5Z,8Z,11Z,14Z)/20:4(5Z,8Z,11Z,14Z)) => CL(18:1(11Z)/16:0/20:4(5Z,8Z,11Z,14Z)/20:4(5Z,8Z,11Z,14Z)) + Cytidine monophosphate
PG(18:1(11Z)/16:0) + CDP-DG(22:5(4Z,7Z,10Z,13Z,16Z)/16:0) => CL(18:1(11Z)/16:0/22:5(4Z,7Z,10Z,13Z,16Z)/16:0) + Cytidine monophosphate
PG(18:1(11Z)/16:0) + CDP-DG(22:5(4Z,7Z,10Z,13Z,16Z)/18:1(11Z)) => CL(18:1(11Z)/16:0/22:5(4Z,7Z,10Z,13Z,16Z)/18:1(11Z)) + Cytidine monophosphate
PG(18:1(11Z)/16:0) + CDP-DG(22:5(4Z,7Z,10Z,13Z,16Z)/18:1(9Z)) => CL(18:1(11Z)/16:0/22:5(4Z,7Z,10Z,13Z,16Z)/18:1(9Z)) + Cytidine monophosphate
PG(18:1(11Z)/16:0) + CDP-DG(22:5(4Z,7Z,10Z,13Z,16Z)/22:5(4Z,7Z,10Z,13Z,16Z)) => CL(18:1(11Z)/16:0/22:5(4Z,7Z,10Z,13Z,16Z)/22:5(4Z,7Z,10Z,13Z,16Z)) + Cytidine monophosphate
PG(18:1(11Z)/16:0) + CDP-DG(22:5(4Z,7Z,10Z,13Z,16Z)/22:5(7Z,10Z,13Z,16Z,19Z)) => CL(18:1(11Z)/16:0/22:5(4Z,7Z,10Z,13Z,16Z)/22:5(7Z,10Z,13Z,16Z,19Z)) + Cytidine monophosphate
PG(18:1(11Z)/16:0) + CDP-DG(22:5(7Z,10Z,13Z,16Z,19Z)/16:0) => CL(18:1(11Z)/16:0/22:5(7Z,10Z,13Z,16Z,19Z)/16:0) + Cytidine monophosphate
PG(18:1(11Z)/16:0) + CDP-DG(22:5(7Z,10Z,13Z,16Z,19Z)/18:1(11Z)) => CL(18:1(11Z)/16:0/22:5(7Z,10Z,13Z,16Z,19Z)/18:1(11Z)) + Cytidine monophosphate
PG(18:1(11Z)/16:0) + CDP-DG(22:5(7Z,10Z,13Z,16Z,19Z)/18:1(9Z)) => CL(18:1(11Z)/16:0/22:5(7Z,10Z,13Z,16Z,19Z)/18:1(9Z)) + Cytidine monophosphate
PG(18:1(11Z)/16:0) + CDP-DG(22:5(7Z,10Z,13Z,16Z,19Z)/22:5(4Z,7Z,10Z,13Z,16Z)) => CL(18:1(11Z)/16:0/22:5(7Z,10Z,13Z,16Z,19Z)/22:5(4Z,7Z,10Z,13Z,16Z)) + Cytidine monophosphate
PG(18:1(11Z)/16:0) + CDP-DG(22:5(7Z,10Z,13Z,16Z,19Z)/22:5(7Z,10Z,13Z,16Z,19Z)) => CL(18:1(11Z)/16:0/22:5(7Z,10Z,13Z,16Z,19Z)/22:5(7Z,10Z,13Z,16Z,19Z)) + Cytidine monophosphate
PG(18:1(11Z)/16:0) + CDP-DG(22:6(4Z,7Z,10Z,13Z,16Z,19Z)/16:0) => CL(18:1(11Z)/16:0/22:6(4Z,7Z,10Z,13Z,16Z,19Z)/16:0) + Cytidine monophosphate
PG(18:1(11Z)/16:0) + CDP-DG(22:6(4Z,7Z,10Z,13Z,16Z,19Z)/18:1(11Z)) => CL(18:1(11Z)/16:0/22:6(4Z,7Z,10Z,13Z,16Z,19Z)/18:1(11Z)) + Cytidine monophosphate
PG(18:1(11Z)/16:0) + CDP-DG(22:6(4Z,7Z,10Z,13Z,16Z,19Z)/18:1(9Z)) => CL(18:1(11Z)/16:0/22:6(4Z,7Z,10Z,13Z,16Z,19Z)/18:1(9Z)) + Cytidine monophosphate
PG(18:1(11Z)/16:0) + CDP-DG(22:6(4Z,7Z,10Z,13Z,16Z,19Z)/22:6(4Z,7Z,10Z,13Z,16Z,19Z)) => CL(18:1(11Z)/16:0/22:6(4Z,7Z,10Z,13Z,16Z,19Z)/22:6(4Z,7Z,10Z,13Z,16Z,19Z)) + Cytidine monophosphate
PG(18:1(11Z)/16:1(9Z)) + CDP-DG(18:1(11Z)/16:1(9Z)) => CL(18:1(11Z)/16:1(9Z)/18:1(11Z)/16:1(9Z)) + Cytidine monophosphate
PG(18:1(11Z)/16:1(9Z)) + CDP-DG(18:1(11Z)/18:1(11Z)) => CL(18:1(11Z)/16:1(9Z)/18:1(11Z)/18:1(11Z)) + Cytidine monophosphate
PG(18:1(11Z)/16:1(9Z)) + CDP-DG(18:1(11Z)/18:1(9Z)) => CL(18:1(11Z)/16:1(9Z)/18:1(11Z)/18:1(9Z)) + Cytidine monophosphate
PG(18:1(11Z)/16:1(9Z)) + CDP-DG(18:1(11Z)/18:2(9Z,12Z)) => CL(18:1(11Z)/16:1(9Z)/18:1(11Z)/18:2(9Z,12Z)) + Cytidine monophosphate
PG(18:1(11Z)/16:1(9Z)) + CDP-DG(18:1(11Z)/20:4(5Z,8Z,11Z,14Z)) => CL(18:1(11Z)/16:1(9Z)/18:1(11Z)/20:4(5Z,8Z,11Z,14Z)) + Cytidine monophosphate
PG(18:1(11Z)/16:1(9Z)) + CDP-DG(18:1(11Z)/22:5(4Z,7Z,10Z,13Z,16Z)) => CL(18:1(11Z)/16:1(9Z)/18:1(11Z)/22:5(4Z,7Z,10Z,13Z,16Z)) + Cytidine monophosphate
PG(18:1(11Z)/16:1(9Z)) + CDP-DG(18:1(11Z)/22:5(7Z,10Z,13Z,16Z,19Z)) => CL(18:1(11Z)/16:1(9Z)/18:1(11Z)/22:5(7Z,10Z,13Z,16Z,19Z)) + Cytidine monophosphate
PG(18:1(11Z)/16:1(9Z)) + CDP-DG(18:1(11Z)/22:6(4Z,7Z,10Z,13Z,16Z,19Z)) => CL(18:1(11Z)/16:1(9Z)/18:1(11Z)/22:6(4Z,7Z,10Z,13Z,16Z,19Z)) + Cytidine monophosphate
PG(18:1(11Z)/16:1(9Z)) + CDP-DG(18:1(9Z)/16:0) => CL(18:1(11Z)/16:1(9Z)/18:1(9Z)/16:0) + Cytidine monophosphate
PG(18:1(11Z)/16:1(9Z)) + CDP-DG(18:1(9Z)/16:1(9Z)) => CL(18:1(11Z)/16:1(9Z)/18:1(9Z)/16:1(9Z)) + Cytidine monophosphate
PG(18:1(11Z)/16:1(9Z)) + CDP-DG(18:1(9Z)/18:0) => CL(18:1(11Z)/16:1(9Z)/18:1(9Z)/18:0) + Cytidine monophosphate
PG(18:1(11Z)/16:1(9Z)) + CDP-DG(18:1(9Z)/18:1(11Z)) => CL(18:1(11Z)/16:1(9Z)/18:1(9Z)/18:1(11Z)) + Cytidine monophosphate
PG(18:1(11Z)/16:1(9Z)) + CDP-DG(18:1(9Z)/18:1(9Z)) => CL(18:1(11Z)/16:1(9Z)/18:1(9Z)/18:1(9Z)) + Cytidine monophosphate
PG(18:1(11Z)/16:1(9Z)) + CDP-DG(18:1(9Z)/18:2(9Z,12Z)) => CL(18:1(11Z)/16:1(9Z)/18:1(9Z)/18:2(9Z,12Z)) + Cytidine monophosphate
PG(18:1(11Z)/16:1(9Z)) + CDP-DG(18:1(9Z)/20:4(5Z,8Z,11Z,14Z)) => CL(18:1(11Z)/16:1(9Z)/18:1(9Z)/20:4(5Z,8Z,11Z,14Z)) + Cytidine monophosphate
PG(18:1(11Z)/16:1(9Z)) + CDP-DG(18:1(9Z)/22:5(4Z,7Z,10Z,13Z,16Z)) => CL(18:1(11Z)/16:1(9Z)/18:1(9Z)/22:5(4Z,7Z,10Z,13Z,16Z)) + Cytidine monophosphate
PG(18:1(11Z)/16:1(9Z)) + CDP-DG(18:1(9Z)/22:5(7Z,10Z,13Z,16Z,19Z)) => CL(18:1(11Z)/16:1(9Z)/18:1(9Z)/22:5(7Z,10Z,13Z,16Z,19Z)) + Cytidine monophosphate
PG(18:1(11Z)/16:1(9Z)) + CDP-DG(18:1(9Z)/22:6(4Z,7Z,10Z,13Z,16Z,19Z)) => CL(18:1(11Z)/16:1(9Z)/18:1(9Z)/22:6(4Z,7Z,10Z,13Z,16Z,19Z)) + Cytidine monophosphate
PG(18:1(11Z)/16:1(9Z)) + CDP-DG(18:2(9Z,12Z)/16:1(9Z)) => CL(18:1(11Z)/16:1(9Z)/18:2(9Z,12Z)/16:1(9Z)) + Cytidine monophosphate
PG(18:1(11Z)/16:1(9Z)) + CDP-DG(18:2(9Z,12Z)/18:1(11Z)) => CL(18:1(11Z)/16:1(9Z)/18:2(9Z,12Z)/18:1(11Z)) + Cytidine monophosphate
PG(18:1(11Z)/16:1(9Z)) + CDP-DG(18:2(9Z,12Z)/18:1(9Z)) => CL(18:1(11Z)/16:1(9Z)/18:2(9Z,12Z)/18:1(9Z)) + Cytidine monophosphate
PG(18:1(11Z)/16:1(9Z)) + CDP-DG(18:2(9Z,12Z)/18:2(9Z,12Z)) => CL(18:1(11Z)/16:1(9Z)/18:2(9Z,12Z)/18:2(9Z,12Z)) + Cytidine monophosphate
PG(18:1(11Z)/16:1(9Z)) + CDP-DG(20:4(5Z,8Z,11Z,14Z)/16:1(9Z)) => CL(18:1(11Z)/16:1(9Z)/20:4(5Z,8Z,11Z,14Z)/16:1(9Z)) + Cytidine monophosphate
PG(18:1(11Z)/16:1(9Z)) + CDP-DG(20:4(5Z,8Z,11Z,14Z)/18:1(11Z)) => CL(18:1(11Z)/16:1(9Z)/20:4(5Z,8Z,11Z,14Z)/18:1(11Z)) + Cytidine monophosphate
PG(18:1(11Z)/16:1(9Z)) + CDP-DG(20:4(5Z,8Z,11Z,14Z)/18:1(9Z)) => CL(18:1(11Z)/16:1(9Z)/20:4(5Z,8Z,11Z,14Z)/18:1(9Z)) + Cytidine monophosphate
PG(18:1(11Z)/16:1(9Z)) + CDP-DG(20:4(5Z,8Z,11Z,14Z)/20:4(5Z,8Z,11Z,14Z)) => CL(18:1(11Z)/16:1(9Z)/20:4(5Z,8Z,11Z,14Z)/20:4(5Z,8Z,11Z,14Z)) + Cytidine monophosphate
PG(18:1(11Z)/16:1(9Z)) + CDP-DG(22:5(4Z,7Z,10Z,13Z,16Z)/16:1(9Z)) => CL(18:1(11Z)/16:1(9Z)/22:5(4Z,7Z,10Z,13Z,16Z)/16:1(9Z)) + Cytidine monophosphate
PG(18:1(11Z)/16:1(9Z)) + CDP-DG(22:5(4Z,7Z,10Z,13Z,16Z)/18:1(11Z)) => CL(18:1(11Z)/16:1(9Z)/22:5(4Z,7Z,10Z,13Z,16Z)/18:1(11Z)) + Cytidine monophosphate
PG(18:1(11Z)/16:1(9Z)) + CDP-DG(22:5(4Z,7Z,10Z,13Z,16Z)/18:1(9Z)) => CL(18:1(11Z)/16:1(9Z)/22:5(4Z,7Z,10Z,13Z,16Z)/18:1(9Z)) + Cytidine monophosphate
PG(18:1(11Z)/16:1(9Z)) + CDP-DG(22:5(4Z,7Z,10Z,13Z,16Z)/22:5(4Z,7Z,10Z,13Z,16Z)) => CL(18:1(11Z)/16:1(9Z)/22:5(4Z,7Z,10Z,13Z,16Z)/22:5(4Z,7Z,10Z,13Z,16Z)) + Cytidine monophosphate
PG(18:1(11Z)/16:1(9Z)) + CDP-DG(22:5(4Z,7Z,10Z,13Z,16Z)/22:5(7Z,10Z,13Z,16Z,19Z)) => CL(18:1(11Z)/16:1(9Z)/22:5(4Z,7Z,10Z,13Z,16Z)/22:5(7Z,10Z,13Z,16Z,19Z)) + Cytidine monophosphate
PG(18:1(11Z)/16:1(9Z)) + CDP-DG(22:5(7Z,10Z,13Z,16Z,19Z)/16:1(9Z)) => CL(18:1(11Z)/16:1(9Z)/22:5(7Z,10Z,13Z,16Z,19Z)/16:1(9Z)) + Cytidine monophosphate
PG(18:1(11Z)/16:1(9Z)) + CDP-DG(22:5(7Z,10Z,13Z,16Z,19Z)/18:1(11Z)) => CL(18:1(11Z)/16:1(9Z)/22:5(7Z,10Z,13Z,16Z,19Z)/18:1(11Z)) + Cytidine monophosphate
PG(18:1(11Z)/16:1(9Z)) + CDP-DG(22:5(7Z,10Z,13Z,16Z,19Z)/18:1(9Z)) => CL(18:1(11Z)/16:1(9Z)/22:5(7Z,10Z,13Z,16Z,19Z)/18:1(9Z)) + Cytidine monophosphate
PG(18:1(11Z)/16:1(9Z)) + CDP-DG(22:5(7Z,10Z,13Z,16Z,19Z)/22:5(4Z,7Z,10Z,13Z,16Z)) => CL(18:1(11Z)/16:1(9Z)/22:5(7Z,10Z,13Z,16Z,19Z)/22:5(4Z,7Z,10Z,13Z,16Z)) + Cytidine monophosphate
PG(18:1(11Z)/16:1(9Z)) + CDP-DG(22:5(7Z,10Z,13Z,16Z,19Z)/22:5(7Z,10Z,13Z,16Z,19Z)) => CL(18:1(11Z)/16:1(9Z)/22:5(7Z,10Z,13Z,16Z,19Z)/22:5(7Z,10Z,13Z,16Z,19Z)) + Cytidine monophosphate
PG(18:1(11Z)/16:1(9Z)) + CDP-DG(22:6(4Z,7Z,10Z,13Z,16Z,19Z)/16:1(9Z)) => CL(18:1(11Z)/16:1(9Z)/22:6(4Z,7Z,10Z,13Z,16Z,19Z)/16:1(9Z)) + Cytidine monophosphate
PG(18:1(11Z)/16:1(9Z)) + CDP-DG(22:6(4Z,7Z,10Z,13Z,16Z,19Z)/18:1(11Z)) => CL(18:1(11Z)/16:1(9Z)/22:6(4Z,7Z,10Z,13Z,16Z,19Z)/18:1(11Z)) + Cytidine monophosphate
PG(18:1(11Z)/16:1(9Z)) + CDP-DG(22:6(4Z,7Z,10Z,13Z,16Z,19Z)/18:1(9Z)) => CL(18:1(11Z)/16:1(9Z)/22:6(4Z,7Z,10Z,13Z,16Z,19Z)/18:1(9Z)) + Cytidine monophosphate
PG(18:1(11Z)/16:1(9Z)) + CDP-DG(22:6(4Z,7Z,10Z,13Z,16Z,19Z)/22:6(4Z,7Z,10Z,13Z,16Z,19Z)) => CL(18:1(11Z)/16:1(9Z)/22:6(4Z,7Z,10Z,13Z,16Z,19Z)/22:6(4Z,7Z,10Z,13Z,16Z,19Z)) + Cytidine monophosphate
PG(18:1(11Z)/18:0) + CDP-DG(18:1(11Z)/16:1(9Z)) => CL(18:1(11Z)/18:0/18:1(11Z)/16:1(9Z)) + Cytidine monophosphate
PG(18:1(11Z)/18:0) + CDP-DG(18:1(11Z)/18:0) => CL(18:1(11Z)/18:0/18:1(11Z)/18:0) + Cytidine monophosphate
PG(18:1(11Z)/18:0) + CDP-DG(18:1(11Z)/18:1(11Z)) => CL(18:1(11Z)/18:0/18:1(11Z)/18:1(11Z)) + Cytidine monophosphate
PG(18:1(11Z)/18:0) + CDP-DG(18:1(11Z)/18:1(9Z)) => CL(18:1(11Z)/18:0/18:1(11Z)/18:1(9Z)) + Cytidine monophosphate
PG(18:1(11Z)/18:0) + CDP-DG(18:1(11Z)/18:2(9Z,12Z)) => CL(18:1(11Z)/18:0/18:1(11Z)/18:2(9Z,12Z)) + Cytidine monophosphate
PG(18:1(11Z)/18:0) + CDP-DG(18:1(11Z)/20:4(5Z,8Z,11Z,14Z)) => CL(18:1(11Z)/18:0/18:1(11Z)/20:4(5Z,8Z,11Z,14Z)) + Cytidine monophosphate
PG(18:1(11Z)/18:0) + CDP-DG(18:1(11Z)/22:5(4Z,7Z,10Z,13Z,16Z)) => CL(18:1(11Z)/18:0/18:1(11Z)/22:5(4Z,7Z,10Z,13Z,16Z)) + Cytidine monophosphate
PG(18:1(11Z)/18:0) + CDP-DG(18:1(11Z)/22:5(7Z,10Z,13Z,16Z,19Z)) => CL(18:1(11Z)/18:0/18:1(11Z)/22:5(7Z,10Z,13Z,16Z,19Z)) + Cytidine monophosphate
PG(18:1(11Z)/18:0) + CDP-DG(18:1(11Z)/22:6(4Z,7Z,10Z,13Z,16Z,19Z)) => CL(18:1(11Z)/18:0/18:1(11Z)/22:6(4Z,7Z,10Z,13Z,16Z,19Z)) + Cytidine monophosphate
PG(18:1(11Z)/18:0) + CDP-DG(18:1(9Z)/16:0) => CL(18:1(11Z)/18:0/18:1(9Z)/16:0) + Cytidine monophosphate
PG(18:1(11Z)/18:0) + CDP-DG(18:1(9Z)/16:1(9Z)) => CL(18:1(11Z)/18:0/18:1(9Z)/16:1(9Z)) + Cytidine monophosphate
PG(18:1(11Z)/18:0) + CDP-DG(18:1(9Z)/18:0) => CL(18:1(11Z)/18:0/18:1(9Z)/18:0) + Cytidine monophosphate
PG(18:1(11Z)/18:0) + CDP-DG(18:1(9Z)/18:1(11Z)) => CL(18:1(11Z)/18:0/18:1(9Z)/18:1(11Z)) + Cytidine monophosphate
PG(18:1(11Z)/18:0) + CDP-DG(18:1(9Z)/18:1(9Z)) => CL(18:1(11Z)/18:0/18:1(9Z)/18:1(9Z)) + Cytidine monophosphate
PG(18:1(11Z)/18:0) + CDP-DG(18:1(9Z)/18:2(9Z,12Z)) => CL(18:1(11Z)/18:0/18:1(9Z)/18:2(9Z,12Z)) + Cytidine monophosphate
PG(18:1(11Z)/18:0) + CDP-DG(18:1(9Z)/20:4(5Z,8Z,11Z,14Z)) => CL(18:1(11Z)/18:0/18:1(9Z)/20:4(5Z,8Z,11Z,14Z)) + Cytidine monophosphate
PG(18:1(11Z)/18:0) + CDP-DG(18:1(9Z)/22:5(4Z,7Z,10Z,13Z,16Z)) => CL(18:1(11Z)/18:0/18:1(9Z)/22:5(4Z,7Z,10Z,13Z,16Z)) + Cytidine monophosphate
PG(18:1(11Z)/18:0) + CDP-DG(18:1(9Z)/22:5(7Z,10Z,13Z,16Z,19Z)) => CL(18:1(11Z)/18:0/18:1(9Z)/22:5(7Z,10Z,13Z,16Z,19Z)) + Cytidine monophosphate
PG(18:1(11Z)/18:0) + CDP-DG(18:1(9Z)/22:6(4Z,7Z,10Z,13Z,16Z,19Z)) => CL(18:1(11Z)/18:0/18:1(9Z)/22:6(4Z,7Z,10Z,13Z,16Z,19Z)) + Cytidine monophosphate
PG(18:1(11Z)/18:0) + CDP-DG(18:2(9Z,12Z)/18:0) => CL(18:1(11Z)/18:0/18:2(9Z,12Z)/18:0) + Cytidine monophosphate
PG(18:1(11Z)/18:0) + CDP-DG(18:2(9Z,12Z)/18:1(11Z)) => CL(18:1(11Z)/18:0/18:2(9Z,12Z)/18:1(11Z)) + Cytidine monophosphate
PG(18:1(11Z)/18:0) + CDP-DG(18:2(9Z,12Z)/18:1(9Z)) => CL(18:1(11Z)/18:0/18:2(9Z,12Z)/18:1(9Z)) + Cytidine monophosphate
PG(18:1(11Z)/18:0) + CDP-DG(18:2(9Z,12Z)/18:2(9Z,12Z)) => CL(18:1(11Z)/18:0/18:2(9Z,12Z)/18:2(9Z,12Z)) + Cytidine monophosphate
PG(18:1(11Z)/18:0) + CDP-DG(20:4(5Z,8Z,11Z,14Z)/18:0) => CL(18:1(11Z)/18:0/20:4(5Z,8Z,11Z,14Z)/18:0) + Cytidine monophosphate
PG(18:1(11Z)/18:0) + CDP-DG(20:4(5Z,8Z,11Z,14Z)/18:1(11Z)) => CL(18:1(11Z)/18:0/20:4(5Z,8Z,11Z,14Z)/18:1(11Z)) + Cytidine monophosphate
PG(18:1(11Z)/18:0) + CDP-DG(20:4(5Z,8Z,11Z,14Z)/18:1(9Z)) => CL(18:1(11Z)/18:0/20:4(5Z,8Z,11Z,14Z)/18:1(9Z)) + Cytidine monophosphate
PG(18:1(11Z)/18:0) + CDP-DG(20:4(5Z,8Z,11Z,14Z)/20:4(5Z,8Z,11Z,14Z)) => CL(18:1(11Z)/18:0/20:4(5Z,8Z,11Z,14Z)/20:4(5Z,8Z,11Z,14Z)) + Cytidine monophosphate
PG(18:1(11Z)/18:0) + CDP-DG(22:5(4Z,7Z,10Z,13Z,16Z)/18:0) => CL(18:1(11Z)/18:0/22:5(4Z,7Z,10Z,13Z,16Z)/18:0) + Cytidine monophosphate
PG(18:1(11Z)/18:0) + CDP-DG(22:5(4Z,7Z,10Z,13Z,16Z)/18:1(11Z)) => CL(18:1(11Z)/18:0/22:5(4Z,7Z,10Z,13Z,16Z)/18:1(11Z)) + Cytidine monophosphate
PG(18:1(11Z)/18:0) + CDP-DG(22:5(4Z,7Z,10Z,13Z,16Z)/18:1(9Z)) => CL(18:1(11Z)/18:0/22:5(4Z,7Z,10Z,13Z,16Z)/18:1(9Z)) + Cytidine monophosphate
PG(18:1(11Z)/18:0) + CDP-DG(22:5(4Z,7Z,10Z,13Z,16Z)/22:5(4Z,7Z,10Z,13Z,16Z)) => CL(18:1(11Z)/18:0/22:5(4Z,7Z,10Z,13Z,16Z)/22:5(4Z,7Z,10Z,13Z,16Z)) + Cytidine monophosphate
PG(18:1(11Z)/18:0) + CDP-DG(22:5(4Z,7Z,10Z,13Z,16Z)/22:5(7Z,10Z,13Z,16Z,19Z)) => CL(18:1(11Z)/18:0/22:5(4Z,7Z,10Z,13Z,16Z)/22:5(7Z,10Z,13Z,16Z,19Z)) + Cytidine monophosphate
PG(18:1(11Z)/18:0) + CDP-DG(22:5(7Z,10Z,13Z,16Z,19Z)/18:0) => CL(18:1(11Z)/18:0/22:5(7Z,10Z,13Z,16Z,19Z)/18:0) + Cytidine monophosphate
PG(18:1(11Z)/18:0) + CDP-DG(22:5(7Z,10Z,13Z,16Z,19Z)/18:1(11Z)) => CL(18:1(11Z)/18:0/22:5(7Z,10Z,13Z,16Z,19Z)/18:1(11Z)) + Cytidine monophosphate
PG(18:1(11Z)/18:0) + CDP-DG(22:5(7Z,10Z,13Z,16Z,19Z)/18:1(9Z)) => CL(18:1(11Z)/18:0/22:5(7Z,10Z,13Z,16Z,19Z)/18:1(9Z)) + Cytidine monophosphate
PG(18:1(11Z)/18:0) + CDP-DG(22:5(7Z,10Z,13Z,16Z,19Z)/22:5(4Z,7Z,10Z,13Z,16Z)) => CL(18:1(11Z)/18:0/22:5(7Z,10Z,13Z,16Z,19Z)/22:5(4Z,7Z,10Z,13Z,16Z)) + Cytidine monophosphate
PG(18:1(11Z)/18:0) + CDP-DG(22:5(7Z,10Z,13Z,16Z,19Z)/22:5(7Z,10Z,13Z,16Z,19Z)) => CL(18:1(11Z)/18:0/22:5(7Z,10Z,13Z,16Z,19Z)/22:5(7Z,10Z,13Z,16Z,19Z)) + Cytidine monophosphate
PG(18:1(11Z)/18:0) + CDP-DG(22:6(4Z,7Z,10Z,13Z,16Z,19Z)/18:0) => CL(18:1(11Z)/18:0/22:6(4Z,7Z,10Z,13Z,16Z,19Z)/18:0) + Cytidine monophosphate
PG(18:1(11Z)/18:0) + CDP-DG(22:6(4Z,7Z,10Z,13Z,16Z,19Z)/18:1(11Z)) => CL(18:1(11Z)/18:0/22:6(4Z,7Z,10Z,13Z,16Z,19Z)/18:1(11Z)) + Cytidine monophosphate
PG(18:1(11Z)/18:0) + CDP-DG(22:6(4Z,7Z,10Z,13Z,16Z,19Z)/18:1(9Z)) => CL(18:1(11Z)/18:0/22:6(4Z,7Z,10Z,13Z,16Z,19Z)/18:1(9Z)) + Cytidine monophosphate
PG(18:1(11Z)/18:0) + CDP-DG(22:6(4Z,7Z,10Z,13Z,16Z,19Z)/22:6(4Z,7Z,10Z,13Z,16Z,19Z)) => CL(18:1(11Z)/18:0/22:6(4Z,7Z,10Z,13Z,16Z,19Z)/22:6(4Z,7Z,10Z,13Z,16Z,19Z)) + Cytidine monophosphate
PG(18:1(11Z)/18:1(11Z)) + CDP-DG(18:1(11Z)/18:1(11Z)) => CL(18:1(11Z)/18:1(11Z)/18:1(11Z)/18:1(11Z)) + Cytidine monophosphate
PG(18:1(11Z)/18:1(11Z)) + CDP-DG(18:1(11Z)/18:1(9Z)) => CL(18:1(11Z)/18:1(11Z)/18:1(11Z)/18:1(9Z)) + Cytidine monophosphate
PG(18:1(11Z)/18:1(11Z)) + CDP-DG(18:1(11Z)/18:2(9Z,12Z)) => CL(18:1(11Z)/18:1(11Z)/18:1(11Z)/18:2(9Z,12Z)) + Cytidine monophosphate
PG(18:1(11Z)/18:1(11Z)) + CDP-DG(18:1(11Z)/20:4(5Z,8Z,11Z,14Z)) => CL(18:1(11Z)/18:1(11Z)/18:1(11Z)/20:4(5Z,8Z,11Z,14Z)) + Cytidine monophosphate
PG(18:1(11Z)/18:1(11Z)) + CDP-DG(18:1(11Z)/22:5(4Z,7Z,10Z,13Z,16Z)) => CL(18:1(11Z)/18:1(11Z)/18:1(11Z)/22:5(4Z,7Z,10Z,13Z,16Z)) + Cytidine monophosphate
PG(18:1(11Z)/18:1(11Z)) + CDP-DG(18:1(11Z)/22:5(7Z,10Z,13Z,16Z,19Z)) => CL(18:1(11Z)/18:1(11Z)/18:1(11Z)/22:5(7Z,10Z,13Z,16Z,19Z)) + Cytidine monophosphate
PG(18:1(11Z)/18:1(11Z)) + CDP-DG(18:1(11Z)/22:6(4Z,7Z,10Z,13Z,16Z,19Z)) => CL(18:1(11Z)/18:1(11Z)/18:1(11Z)/22:6(4Z,7Z,10Z,13Z,16Z,19Z)) + Cytidine monophosphate
PG(18:1(11Z)/18:1(11Z)) + CDP-DG(18:1(9Z)/16:0) => CL(18:1(11Z)/18:1(11Z)/18:1(9Z)/16:0) + Cytidine monophosphate
PG(18:1(11Z)/18:1(11Z)) + CDP-DG(18:1(9Z)/16:1(9Z)) => CL(18:1(11Z)/18:1(11Z)/18:1(9Z)/16:1(9Z)) + Cytidine monophosphate
PG(18:1(11Z)/18:1(11Z)) + CDP-DG(18:1(9Z)/18:0) => CL(18:1(11Z)/18:1(11Z)/18:1(9Z)/18:0) + Cytidine monophosphate
PG(18:1(11Z)/18:1(11Z)) + CDP-DG(18:1(9Z)/18:1(11Z)) => CL(18:1(11Z)/18:1(11Z)/18:1(9Z)/18:1(11Z)) + Cytidine monophosphate
PG(18:1(11Z)/18:1(11Z)) + CDP-DG(18:1(9Z)/18:1(9Z)) => CL(18:1(11Z)/18:1(11Z)/18:1(9Z)/18:1(9Z)) + Cytidine monophosphate
PG(18:1(11Z)/18:1(11Z)) + CDP-DG(18:1(9Z)/18:2(9Z,12Z)) => CL(18:1(11Z)/18:1(11Z)/18:1(9Z)/18:2(9Z,12Z)) + Cytidine monophosphate
PG(18:1(11Z)/18:1(11Z)) + CDP-DG(18:1(9Z)/20:4(5Z,8Z,11Z,14Z)) => CL(18:1(11Z)/18:1(11Z)/18:1(9Z)/20:4(5Z,8Z,11Z,14Z)) + Cytidine monophosphate
PG(18:1(11Z)/18:1(11Z)) + CDP-DG(18:1(9Z)/22:5(4Z,7Z,10Z,13Z,16Z)) => CL(18:1(11Z)/18:1(11Z)/18:1(9Z)/22:5(4Z,7Z,10Z,13Z,16Z)) + Cytidine monophosphate
PG(18:1(11Z)/18:1(11Z)) + CDP-DG(18:1(9Z)/22:5(7Z,10Z,13Z,16Z,19Z)) => CL(18:1(11Z)/18:1(11Z)/18:1(9Z)/22:5(7Z,10Z,13Z,16Z,19Z)) + Cytidine monophosphate
PG(18:1(11Z)/18:1(11Z)) + CDP-DG(18:1(9Z)/22:6(4Z,7Z,10Z,13Z,16Z,19Z)) => CL(18:1(11Z)/18:1(11Z)/18:1(9Z)/22:6(4Z,7Z,10Z,13Z,16Z,19Z)) + Cytidine monophosphate
PG(18:1(11Z)/18:1(11Z)) + CDP-DG(18:2(9Z,12Z)/16:0) => CL(18:1(11Z)/18:1(11Z)/18:2(9Z,12Z)/16:0) + Cytidine monophosphate
PG(18:1(11Z)/18:1(11Z)) + CDP-DG(18:2(9Z,12Z)/16:1(9Z)) => CL(18:1(11Z)/18:1(11Z)/18:2(9Z,12Z)/16:1(9Z)) + Cytidine monophosphate
PG(18:1(11Z)/18:1(11Z)) + CDP-DG(18:2(9Z,12Z)/18:0) => CL(18:1(11Z)/18:1(11Z)/18:2(9Z,12Z)/18:0) + Cytidine monophosphate
PG(18:1(11Z)/18:1(11Z)) + CDP-DG(18:2(9Z,12Z)/18:1(11Z)) => CL(18:1(11Z)/18:1(11Z)/18:2(9Z,12Z)/18:1(11Z)) + Cytidine monophosphate
PG(18:1(11Z)/18:1(11Z)) + CDP-DG(18:2(9Z,12Z)/18:1(9Z)) => CL(18:1(11Z)/18:1(11Z)/18:2(9Z,12Z)/18:1(9Z)) + Cytidine monophosphate
PG(18:1(11Z)/18:1(11Z)) + CDP-DG(18:2(9Z,12Z)/18:2(9Z,12Z)) => CL(18:1(11Z)/18:1(11Z)/18:2(9Z,12Z)/18:2(9Z,12Z)) + Cytidine monophosphate
PG(18:1(11Z)/18:1(11Z)) + CDP-DG(18:2(9Z,12Z)/20:4(5Z,8Z,11Z,14Z)) => CL(18:1(11Z)/18:1(11Z)/18:2(9Z,12Z)/20:4(5Z,8Z,11Z,14Z)) + Cytidine monophosphate
PG(18:1(11Z)/18:1(11Z)) + CDP-DG(18:2(9Z,12Z)/22:5(4Z,7Z,10Z,13Z,16Z)) => CL(18:1(11Z)/18:1(11Z)/18:2(9Z,12Z)/22:5(4Z,7Z,10Z,13Z,16Z)) + Cytidine monophosphate
PG(18:1(11Z)/18:1(11Z)) + CDP-DG(18:2(9Z,12Z)/22:5(7Z,10Z,13Z,16Z,19Z)) => CL(18:1(11Z)/18:1(11Z)/18:2(9Z,12Z)/22:5(7Z,10Z,13Z,16Z,19Z)) + Cytidine monophosphate